HT29 (SysBioChalmers/EnzymeConstrained_humanModels): Acylglycerides metabolism
Organism: Homo sapiens
20 reactions and 23 genes.

1. HMR_0001, EC 3.1.1.34, 3.1.1.23
   chylomicron -> chylomicron remnant + 77243 TAG-chylomicron pool  (extracellular)
   Genes: MGLL or ABHD12 or SDC1 or HSPG2 or ABHD6
   Evidence: PMID 3942763, 1279089, 5057882, 8728311, 16200213

2. Triacylglycerol Lipase, EC 3.1.1.3
   1,2-diacylglycerol-chylomicron pool + H2O -> 1-acylglycerol-chylomicron pool + fatty acid-chylomicron pool  (extracellular)
   Genes: PNPLA4 or LIPE or LIPG or AADAC or DAGLA or DAGLB or PNPLA2

3. HMR_0005, EC 3.1.1.23
   1-acylglycerol-chylomicron pool + H2O -> glycerol + fatty acid-chylomicron pool  (cytosol)
   Genes: MGLL or ABHD12 or ABHD6

4. HMR_0449, EC 1.1.5.3
   FAD + sn-glycerol-3-phosphate -> DHAP + FADH2  (mitochondria)
   Genes: GPD2
   Evidence: PMID 7821823, 8687421, 8163052

5. HMR_0668, EC 3.1.1.3
   1,2-diacylglycerol-LD-PI pool + H2O -> 1-acylglycerol-LD-PI pool + H+ + fatty acid pool  (cytosol)
   Genes: PNPLA4 or LIPE or LIPG or AADAC or DAGLA or DAGLB or PNPLA2
   Evidence: PMID 11812220, 15224187

6. HMR_0683, EC 3.1.1.23
   1-acylglycerol-LD-PI pool + H2O -> glycerol + H+ + fatty acid pool  (cytosol)
   Genes: MGLL or ABHD12 or ABHD6
   Evidence: PMID 15272052, 8526865, 889853, 9341166

7. HMR_0669, EC 3.1.1.3
   1,2-diacylglycerol-LD-PC pool + H2O -> 1-acylglycerol-LD-PC pool + H+ + fatty acid pool  (cytosol)
   Genes: PNPLA4 or LIPE or LIPG or AADAC or DAGLA or DAGLB or PNPLA2
   Evidence: PMID 11812220, 15224187

8. HMR_0680, EC 3.1.1.23
   1-acylglycerol-LD-PC pool + H2O -> glycerol + H+ + fatty acid pool  (cytosol)
   Genes: MGLL or ABHD12 or ABHD6
   Evidence: PMID 15272052, 8526865, 889853, 9341166

9. HMR_0670, EC 3.1.1.3
   1,2-diacylglycerol-LD-PE pool + H2O -> 1-acylglycerol-LD-PE pool + H+ + fatty acid pool  (cytosol)
   Genes: PNPLA4 or LIPE or LIPG or AADAC or DAGLA or DAGLB or PNPLA2
   Evidence: PMID 11812220, 15224187

10. HMR_0681, EC 3.1.1.23
   1-acylglycerol-LD-PE pool + H2O -> glycerol + H+ + fatty acid pool  (cytosol)
   Genes: MGLL or ABHD12 or ABHD6
   Evidence: PMID 15272052, 8526865, 889853, 9341166

11. HMR_0671, EC 3.1.1.3
   1,2-diacylglycerol-LD-PS pool + H2O -> 1-acylglycerol-LD-PS pool + H+ + fatty acid pool  (cytosol)
   Genes: PNPLA4 or LIPE or LIPG or AADAC or DAGLA or DAGLB or PNPLA2
   Evidence: PMID 11812220, 15224187

12. HMR_0682, EC 3.1.1.23
   1-acylglycerol-LD-PS pool + H2O -> glycerol + H+ + fatty acid pool  (cytosol)
   Genes: MGLL or ABHD12 or ABHD6
   Evidence: PMID 15272052, 8526865, 889853, 9341166

13. Triacylglycerol Lipase, EC 3.1.1.3
   1,2-diacylglycerol-LD-SM pool + H2O -> 1-acylglycerol-LD-SM pool + H+ + fatty acid pool  (cytosol)
   Genes: PNPLA4 or LIPE or LIPG or AADAC or DAGLA or DAGLB or PNPLA2
   Evidence: PMID 11812220, 15224187

14. HMR_0684, EC 3.1.1.23
   1-acylglycerol-LD-SM pool + H2O -> glycerol + H+ + fatty acid pool  (cytosol)
   Genes: MGLL or ABHD12 or ABHD6
   Evidence: PMID 15272052, 8526865, 889853, 9341166

15. HMR_7588, EC 2.3.1.42
   DHAP + acyl-CoA pool -> acylglycerone-phosphate + CoA  (cytosol)
   Genes: GNPAT

16. HMR_0604, EC 2.7.1.107
   1,2-diacylglycerol-LD-TAG pool + ATP -> ADP + H+ + phosphatidate-LD-TAG pool  (cytosol)
   Genes: DGKA or DGKD or DGKH or DGKQ or DGKZ or DGKE

17. HMR_0605, EC 2.3.1.20, 2.3.1.22
   1,2-diacylglycerol-LD-TAG pool + acyl-CoA pool -> CoA + TAG-LD pool  (cytosol)
   Genes: DGAT2 or MOGAT3 or DGAT1
   Evidence: PMID 9789033

18. HMR_0665, EC 3.1.1.3
   H2O + TAG-LD pool -> 1,2-diacylglycerol-LD-TAG pool + H+ + fatty acid pool  (cytosol)
   Genes: PNPLA4 or LIPE or LIPG or AADAC or DAGLA or DAGLB or PNPLA2
   Evidence: PMID 11812220, 15224187

19. HMR_0667, EC 3.1.1.3
   1,2-diacylglycerol-LD-TAG pool + H2O -> 1-acylglycerol-LD-TG1 pool + H+ + fatty acid pool  (cytosol)
   Genes: PNPLA4 or LIPE or LIPG or AADAC or DAGLA or DAGLB or PNPLA2
   Evidence: PMID 11812220, 15224187

20. HMR_0679, EC 3.1.1.23
   1-acylglycerol-LD-TG1 pool + H2O -> glycerol + H+ + fatty acid pool  (cytosol)
   Genes: MGLL or ABHD12 or ABHD6
   Evidence: PMID 15272052, 8526865, 889853, 9341166